Metabolic pathways - Pseudomonas aeruginosa NCGM2.S1 (part 9 of 11)
KEGG pathway pnc01100
Organism: Pseudomonas aeruginosa NCGM2.S1 (Prokaryotes > Bacteria > other Gammaproteobacteria > Pseudomonas)
Derived from the reference map by orthology, which does not show that the pathway is active here.

Further reactions:
  Thiosulfate <=> Sulfite. Thiosulfate + Cyanide ion <=> Sulfite + Thiocyanate (R01931, EC 2.8.1.1). Catalysed by thiosulfate/3-mercaptopyruvate sulfurtransferase: rhdA, sseA; thiosulfate sulfurtransferase: glpE (NCGM2_5597).
  P1,P4-Bis(5'-adenosyl)tetraphosphate <=> ADP. P1,P4-Bis(5'-adenosyl)tetraphosphate + H2O <=> 2 ADP (R00125, EC 3.6.1.41). Catalysed by bis(5'-nucleosyl)-tetraphosphatase (symmetrical): apaH (NCGM2_5596).
  AMP <=> Adenine. AMP + H2O <=> Adenine + D-Ribose 5-phosphate (R00182, EC 3.2.2.4). Catalysed by AMP nucleosidase: NCGM2_5169; pyrimidine/purine-5'-nucleotide nucleosidase: NCGM2_5316.
  Adenosine <=> Adenine. Adenosine + Orthophosphate <=> Adenine + alpha-D-Ribose 1-phosphate (R01561, EC 2.4.2.1). Catalysed by purine-nucleoside/S-methyl-5'-thioadenosine phosphorylase / adenosine deaminase: NCGM2_1053, NCGM2_2354; purine/pyrimidine-nucleoside phosphorylase: yaiE.
  AMP <=> Adenine. AMP + Diphosphate <=> Adenine + 5-Phospho-alpha-D-ribose 1-diphosphate (R00190, EC 2.4.2.7). Catalysed by adenine phosphoribosyltransferase: apt (NCGM2_2430).
  ATP <=> AMP. ATP + H2O <=> AMP + Diphosphate (R00087, EC 3.6.1.9). Catalysed by nucleoside triphosphate diphosphatase: mazG.
  ATP <=> 3',5'-Cyclic AMP. ATP <=> 3',5'-Cyclic AMP + Diphosphate (R00089, EC 4.6.1.1). Catalysed by adenylate cyclase: cyaB; adenylate cyclase, class 1: cyaA.
  3',5'-Cyclic AMP <=> AMP. 3',5'-Cyclic AMP + H2O <=> AMP (R00191, EC 3.1.4.53). Catalysed by 3',5'-cyclic-AMP phosphodiesterase: icc (NCGM2_0550).
  dATP <=> dADP. dATP + Pyruvate <=> dADP + Phosphoenolpyruvate (R01138, EC 2.7.1.40). Catalysed by pyruvate kinase: pykA, pykF.
  dADP <=> dAMP. ATP + dAMP <=> ADP + dADP (R01547, EC 2.7.4.3). Catalysed by adenylate kinase: adk.
  dAMP <=> Deoxyadenosine. dAMP + H2O <=> Deoxyadenosine + Orthophosphate (R02088, EC 3.1.3.5). Catalysed by 5'/3'-nucleotidase: surE.
  ATP <=> dATP. ATP + Formate <=> dATP + CO2 + H2O (R11634, EC 1.1.98.6). Catalysed by ribonucleoside-triphosphate reductase (formate): nrdD.
  Dimethyl sulfone <=> Methanesulfonic acid. Dimethyl sulfone + 2 Reduced FMN + 2 Oxygen <=> Methanesulfonic acid + Formaldehyde + 2 FMN + 2 H2O (R10203, EC 1.14.14.35). Catalysed by dimethylsulfone monooxygenase: NCGM2_5151.
  Methanesulfonic acid <=> Sulfite. Methanesulfonic acid + Reduced FMN + Oxygen <=> FMN + Sulfite + H2O + Formaldehyde (R10206, EC 1.14.14.34, 1.14.14.5). Catalysed by FMN reductase: msuE (NCGM2_3366), ssuE (NCGM2_4584); alkanesulfonate monooxygenase: msuD (NCGM2_3365), NCGM2_3613, NCGM2_3615, ssuD (NCGM2_4582).
  L-Methionine <=> L-Methionine S-oxide. L-Methionine + Thioredoxin disulfide + H2O <=> L-Methionine S-oxide + Thioredoxin (R02025, EC 1.8.4.14). Catalysed by L-methionine (R)-S-oxide reductase: NCGM2_3927.
  Cob(I)yrinate a,c diamide <=> Adenosyl cobyrinate a,c diamide. Cob(I)yrinate a,c diamide + ATP <=> Adenosyl cobyrinate a,c diamide + Triphosphate (R05220, EC 2.5.1.17). Catalysed by cob(I)alamin adenosyltransferase: NCGM2_1204; cob(I)alamin adenosyltransferase: cobO.
  1-(5'-Phosphoribosyl)-5-amino-4-imidazolecarboxamide <=> 5-Amino-4-imidazolecarboxyamide. 1-(5'-Phosphoribosyl)-5-amino-4-imidazolecarboxamide + Diphosphate <=> 5-Amino-4-imidazolecarboxyamide + 5-Phospho-alpha-D-ribose 1-diphosphate (R04378, EC 2.4.2.7). Catalysed by adenine phosphoribosyltransferase: apt.
  Hypoxanthine <=> Adenine. Adenine + H2O <=> Hypoxanthine + Ammonia (R01244, EC 3.5.4.2). Catalysed by adenine deaminase: add (NCGM2_0155).
  IMP <=> Hypoxanthine. IMP + Diphosphate <=> Hypoxanthine + 5-Phospho-alpha-D-ribose 1-diphosphate (R01132, EC 2.4.2.8). Catalysed by hypoxanthine phosphoribosyltransferase: hpt.
  Dimethylallyl diphosphate <=> tRNA containing 6-isopentenyladenosine. Dimethylallyl diphosphate + tRNA adenine <=> Diphosphate + tRNA containing 6-isopentenyladenosine (R01122, EC 2.5.1.75). Catalysed by tRNA dimethylallyltransferase: miaA (NCGM2_0575).
  3-Methyl-2-oxobutanoic acid <=> L-Valine. L-Valine + Pyruvate <=> 3-Methyl-2-oxobutanoic acid + L-Alanine (R01215, EC 2.6.1.66). Catalysed by alanine-synthesizing transaminase: yfbQ.
  3-Methyl-2-oxobutanoic acid <=> L-Valine. L-Valine + H2O + NAD+ <=> 3-Methyl-2-oxobutanoic acid + Ammonia + NADH + H+ (R01434, EC 1.4.1.9). Catalysed by leucine dehydrogenase: ldh (NCGM2_4556).
  3-Methyl-2-oxobutanoic acid <=> [Dihydrolipoyllysine-residue (2-methylpropanoyl)transferase] S-(2-methylpropanoyl)dihydrolipoyllysine. 3-Methyl-2-oxobutanoic acid + Enzyme N6-(lipoyl)lysine <=> [Dihydrolipoyllysine-residue (2-methylpropanoyl)transferase] S-(2-methylpropanoyl)dihydrolipoyllysine + CO2 (R01701, EC 1.2.4.4). Catalysed by 2-oxoisovalerate dehydrogenase E1 component subunit alpha: bkdA1, NCGM2_4555; 2-oxoisovalerate dehydrogenase E1 component subunit beta: bkdA2, pdhB.
  2-Oxobutanoate <=> 2-(alpha-Hydroxypropyl)thiamine diphosphate. 2-Oxobutanoate + Thiamin diphosphate <=> 2-(alpha-Hydroxypropyl)thiamine diphosphate + CO2 (R10996, EC 1.2.4.4). Catalysed by 2-oxoisovalerate dehydrogenase E1 component subunit alpha: bkdA1, NCGM2_4555; 2-oxoisovalerate dehydrogenase E1 component subunit beta: bkdA2, pdhB.
  2-(alpha-Hydroxypropyl)thiamine diphosphate <=> Enzyme N6-(S-propyldihydrolipoyl)lysine. 2-(alpha-Hydroxypropyl)thiamine diphosphate + Enzyme N6-(lipoyl)lysine <=> Enzyme N6-(S-propyldihydrolipoyl)lysine + Thiamin diphosphate (R10997, EC 1.2.4.4). Catalysed by 2-oxoisovalerate dehydrogenase E1 component subunit alpha: bkdA1, NCGM2_4555; 2-oxoisovalerate dehydrogenase E1 component subunit beta: bkdA2, pdhB.
  (S)-3-Methyl-2-oxopentanoic acid <=> L-Isoleucine. L-Isoleucine + NAD+ + H2O <=> (S)-3-Methyl-2-oxopentanoic acid + Ammonia + NADH + H+ (R02196, EC 1.4.1.9). Catalysed by leucine dehydrogenase: ldh.
  (S)-3-Methyl-2-oxopentanoic acid <=> [Dihydrolipoyllysine-residue (2-methylpropanoyl)transferase] S-(2-methylbutanoyl)dihydrolipoyllysine. (S)-3-Methyl-2-oxopentanoic acid + Enzyme N6-(lipoyl)lysine <=> [Dihydrolipoyllysine-residue (2-methylpropanoyl)transferase] S-(2-methylbutanoyl)dihydrolipoyllysine + CO2 (R04225, EC 1.2.4.4). Catalysed by 2-oxoisovalerate dehydrogenase E1 component subunit alpha: bkdA1, NCGM2_4555; 2-oxoisovalerate dehydrogenase E1 component subunit beta: bkdA2, pdhB.
  (S)-2-Methylbutanoyl-CoA <=> [Dihydrolipoyllysine-residue (2-methylpropanoyl)transferase] S-(2-methylbutanoyl)dihydrolipoyllysine. (S)-2-Methylbutanoyl-CoA + Enzyme N6-(dihydrolipoyl)lysine <=> CoA + [Dihydrolipoyllysine-residue (2-methylpropanoyl)transferase] S-(2-methylbutanoyl)dihydrolipoyllysine (R03174, EC 2.3.1.168). Catalysed by 2-oxoisovalerate dehydrogenase E2 component (dihydrolipoyl transacylase): bkdB, NCGM2_4553.
  D-Fructose <=> D-Fructose 6-phosphate. ATP + D-Fructose <=> ADP + D-Fructose 6-phosphate (R00760, EC 2.7.1.4). Catalysed by fructokinase: mtlZ (NCGM2_3352).
  D-Fructose 1-phosphate <=> Glycerone phosphate. D-Fructose 1-phosphate <=> Glycerone phosphate + D-Glyceraldehyde (R02568, EC 4.1.2.13). Catalysed by fructose-bisphosphate aldolase, class II: fda.
  D-Fructose 1-phosphate <=> D-Fructose 1,6-bisphosphate. ATP + D-Fructose 1-phosphate <=> ADP + D-Fructose 1,6-bisphosphate (R13203, EC 2.7.1.56). Catalysed by 1-phosphofructokinase: fruK (NCGM2_4687).
  D-Fructose <=> D-Fructose 1-phosphate. Protein N(pi)-phospho-L-histidine + D-Fructose <=> Protein histidine + D-Fructose 1-phosphate (R03232, EC 2.7.1.202). Catalysed by fructose PTS system EIIBC or EIIC component: fruA (NCGM2_4686).
  beta-D-Glucose <=> beta-D-Glucose 6-phosphate. ATP + beta-D-Glucose <=> ADP + beta-D-Glucose 6-phosphate (R01600, EC 2.7.1.2). Catalysed by glucokinase: glk.
  CTP <=> CMP. CTP + H2O <=> CMP + Diphosphate (R00515, EC 3.6.1.9, 3.6.1.-). Catalysed by nucleoside triphosphate diphosphatase: mazG; nucleoside triphosphate pyrophosphatase: maf (NCGM2_1124).
  CMP <=> Cytosine. CMP + H2O <=> Cytosine + D-Ribose 5-phosphate (R00510, EC 3.2.2.10). Catalysed by pyrimidine/purine-5'-nucleotide nucleosidase: NCGM2_5316.
  CMP <=> Cytidine. CMP + H2O <=> Cytidine + Orthophosphate (R00511, EC 3.1.3.5). Catalysed by 5'/3'-nucleotidase: surE.
  Uracil <=> Cytosine. Cytosine + H2O <=> Uracil + Ammonia (R00974, EC 3.5.4.1). Catalysed by cytosine/creatinine deaminase: codA (NCGM2_5760).
  Cytidine <=> Cytosine. Cytidine + Orthophosphate <=> Cytosine + alpha-D-Ribose 1-phosphate (R02296, EC 2.4.2.2). Catalysed by purine/pyrimidine-nucleoside phosphorylase: yaiE.
  CDP <=> CMP. ATP + CMP <=> ADP + CDP (R00512, EC 2.7.4.25). Catalysed by CMP/dCMP kinase: cmk (NCGM2_4274).
  dCTP <=> dUTP. dCTP + H2O <=> dUTP + Ammonia (R02325, EC 3.5.4.13). Catalysed by dCTP deaminase: dcd (NCGM2_4620).
  dUDP <=> dUMP. ATP + dUMP <=> ADP + dUDP (R02098, EC 2.7.4.9). Catalysed by dTMP kinase: tmk.
  dUTP <=> UTP. UTP + Formate <=> dUTP + CO2 + H2O (R11635, EC 1.1.98.6). Catalysed by ribonucleoside-triphosphate reductase (formate): nrdD.
  CTP <=> dCTP. CTP + Formate <=> dCTP + CO2 + H2O (R11636, EC 1.1.98.6). Catalysed by ribonucleoside-triphosphate reductase (formate): nrdD.
  D-Serine <=> Pyruvate. D-Serine <=> Pyruvate + Ammonia (R00221, EC 4.3.1.18). Catalysed by D-serine dehydratase: dsdA (NCGM2_4488).
  L-Serine <=> Dehydroalanine. L-Serine <=> Dehydroalanine + H2O (R00590, EC 4.3.1.17). Catalysed by L-serine dehydratase: sdaA, sdaB.
  L-Serine <=> L-Cysteine. L-Serine + Hydrogen sulfide <=> L-Cysteine + H2O (R00891, EC 4.2.1.22). Catalysed by cystathionine beta-synthase: NCGM2_5799.
  L-Serine <=> 5,10-Methylenetetrahydromethanopterin. L-Serine + 5,6,7,8-Tetrahydromethanopterin <=> 5,10-Methylenetetrahydromethanopterin + Glycine + H2O (R09099, EC 2.1.2.1). Catalysed by glycine hydroxymethyltransferase: glyA, glyA2.
  D-Glycerate <=> 2-Hydroxy-3-oxopropanoate. D-Glycerate + NAD+ <=> 2-Hydroxy-3-oxopropanoate + NADH + H+ (R01745, EC 1.1.1.60). Catalysed by 2-hydroxy-3-oxopropionate reductase: glxR (NCGM2_2385).
  D-Glycerate <=> 2-Hydroxy-3-oxopropanoate. D-Glycerate + NADP+ <=> 2-Hydroxy-3-oxopropanoate + NADPH + H+ (R01747, EC 1.1.1.60). Catalysed by 2-hydroxy-3-oxopropionate reductase: glxR.
  Chitin <=> N-Acetyl-D-glucosamine. Chitin + H2O <=> N-Acetyl-D-glucosamine + Chitin (R01206, EC 3.2.1.14). Catalysed by chitinase: chiC (NCGM2_3310).
  N-Acetyl-D-glucosamine <=> N-Acetyl-alpha-D-glucosamine 1-phosphate. N-Acetyl-D-glucosamine + ATP <=> N-Acetyl-alpha-D-glucosamine 1-phosphate + ADP (R08968, EC 2.7.1.162, 2.7.1.-). Catalysed by N-acetylmuramate 1-kinase: NCGM2_5590.
  Chitin <=> Chitobiose. Chitin + H2O <=> Chitobiose + Chitin (R02334, EC 3.2.1.14). Catalysed by chitinase: chiC.
  Chitobiose <=> N-Acetyl-D-glucosamine. Chitobiose + H2O <=> 2 N-Acetyl-D-glucosamine (R00022, EC 3.2.1.52). Catalysed by beta-N-acetylhexosaminidase: nagZ (NCGM2_4120).
  Uroporphyrinogen I <=> Coproporphyrinogen I. Uroporphyrinogen I <=> Coproporphyrinogen I + 4 CO2 (R04972, EC 4.1.1.37). Catalysed by uroporphyrinogen decarboxylase: hemE.
  Protoporphyrin <=> Magnesium protoporphyrin. ATP + Protoporphyrin + Magnesium cation + H2O <=> ADP + Orthophosphate + Magnesium protoporphyrin + 2 H+ (R03877, EC 6.6.1.1). Catalysed by magnesium chelatase subunit I: NCGM2_4054.
  Heme <=> Heme O. Heme + H2O + trans,trans-Farnesyl diphosphate <=> Heme O + Diphosphate (R07411, EC 2.5.1.141). Catalysed by heme o synthase: ctaB (NCGM2_0117), cyoE (NCGM2_2208).
  Heme O <=> Heme A. Heme O + H2O + 2 Acceptor <=> Heme A + 2 Reduced acceptor (R07412, EC 1.17.99.9). Catalysed by heme a synthase: ctaA (NCGM2_0116).
  Hydroxyproline <=> L-1-Pyrroline-3-hydroxy-5-carboxylate. Hydroxyproline + NAD+ <=> L-1-Pyrroline-3-hydroxy-5-carboxylate + NADH + H+ (R03291, EC 1.5.1.2). Catalysed by pyrroline-5-carboxylate reductase: proC.
  Hydroxyproline <=> L-1-Pyrroline-3-hydroxy-5-carboxylate. Hydroxyproline + NADP+ <=> L-1-Pyrroline-3-hydroxy-5-carboxylate + NADPH + H+ (R03293, EC 1.5.1.2). Catalysed by pyrroline-5-carboxylate reductase: proC.
  alpha-D-Ribose 1-phosphate <=> D-Ribose 5-phosphate (R01057, EC 5.4.2.2). Catalysed by phosphomannomutase / phosphoglucomutase: algC.
  UMP <=> UTP. UTP + H2O <=> UMP + Diphosphate (R00662, EC 3.6.1.9, 3.6.1.-). Catalysed by nucleoside triphosphate diphosphatase: mazG; nucleoside triphosphate pyrophosphatase: maf; UTP pyrophosphatase: ygjP (NCGM2_5634).
  UMP <=> Uridine. UMP + H2O <=> Uridine + Orthophosphate (R00963, EC 3.1.3.5). Catalysed by 5'/3'-nucleotidase: surE.
  UMP <=> Uracil. UMP + Diphosphate <=> Uracil + 5-Phospho-alpha-D-ribose 1-diphosphate (R00966, EC 2.4.2.9). Catalysed by uracil phosphoribosyltransferase: upp (NCGM2_0941); pyrimidine operon attenuation protein / uracil phosphoribosyltransferase: pyrR (NCGM2_5795).
  UMP <=> Uracil. UMP + H2O <=> Uracil + D-Ribose 5-phosphate (R12955, EC 3.2.2.10). Catalysed by pyrimidine/purine-5'-nucleotide nucleosidase: NCGM2_5316.
  Riboflavin <=> FMN. FMN + H2O <=> Riboflavin + Orthophosphate (R00548, EC 3.1.3.102, 3.1.3.2). Catalysed by acid phosphatase (class A): NCGM2_0198; FMN hydrolase / 5-amino-6-(5-phospho-D-ribitylamino)uracil phosphatase: NCGM2_6045.
  Thiamin diphosphate <=> Thiamin monophosphate. Thiamin diphosphate + H2O <=> Thiamin monophosphate + Orthophosphate (R00615, EC 3.6.1.-). Catalysed by ribosome biogenesis GTPase / thiamine phosphate phosphatase: NCGM2_0568.
  Thiamin diphosphate <=> Thiamin triphosphate. Thiamin diphosphate + ADP <=> Thiamin triphosphate + AMP (R11319, EC 2.7.4.3). Catalysed by adenylate kinase: adk.
  1-Phosphatidyl-D-myo-inositol <=> Inositol 1-phosphate. 1-Phosphatidyl-D-myo-inositol + H2O <=> Inositol 1-phosphate + 1,2-Diacyl-sn-glycerol (R03332, EC 3.1.4.3). Catalysed by phospholipase C: plcH (NCGM2_1618), plcN (NCGM2_4449).
  Inositol 1-phosphate <=> myo-Inositol. Inositol 1-phosphate + H2O <=> myo-Inositol + Orthophosphate (R01185, EC 3.1.3.25). Catalysed by myo-inositol-1(or 4)-monophosphatase: suhB.
  Triacylated phosphatidyl-myo-inositol dimannoside <=> Triacylated phosphatidyl-myo-inositol trimannoside. GDP-D-mannose + Triacylated phosphatidyl-myo-inositol dimannoside <=> GDP + Triacylated phosphatidyl-myo-inositol trimannoside (R11994, EC 2.4.1.-). Catalysed by alpha-1,6-mannosyltransferase: NCGM2_1294.
  Menaquinone <=> Menaquinol. Menaquinone + H+ + NADH <=> Menaquinol + NAD+ (R02964, EC 1.6.5.2). Catalysed by NAD(P)H dehydrogenase (quinone): NCGM2_0543, NCGM2_1627, NCGM2_2104; NAD(P)H dehydrogenase (quinone): wrbA (NCGM2_1734), wrbA (NCGM2_4339).
  4-Hydroxybenzoate <=> 3,4-Dihydroxybenzoate. 4-Hydroxybenzoate + Oxygen + NADPH + H+ <=> 3,4-Dihydroxybenzoate + NADP+ + H2O (R01298, EC 1.14.13.2). Catalysed by p-hydroxybenzoate 3-monooxygenase: pobA (NCGM2_0253).
  2-Polyprenyl-6-methoxyphenol <=> 2-Polyprenyl-6-methoxy-1,4-benzoquinone. 2-Polyprenyl-6-methoxyphenol + Oxygen <=> 2-Polyprenyl-6-methoxy-1,4-benzoquinone + H2O (R08773, EC 1.14.13.-). Catalysed by 2-octaprenyl-6-methoxyphenol hydroxylase: ubiH.
  2-Polyprenyl-6-methoxy-1,4-benzoquinone <=> 2-Polyprenyl-3-methyl-6-methoxy-1,4-benzoquinone. 2-Polyprenyl-6-methoxy-1,4-benzoquinone + S-Adenosyl-L-methionine <=> 2-Polyprenyl-3-methyl-6-methoxy-1,4-benzoquinone + S-Adenosyl-L-homocysteine (R08774). Catalysed by demethylmenaquinone methyltransferase / 2-methoxy-6-polyprenyl-1,4-benzoquinol methylase: ubiE.
  2-Polyprenyl-3-methyl-6-methoxy-1,4-benzoquinone <=> 2-Polyprenyl-3-methyl-5-hydroxy-6-methoxy-1,4-benzoquinone. 2-Polyprenyl-3-methyl-6-methoxy-1,4-benzoquinone + Reduced acceptor + Oxygen <=> 2-Polyprenyl-3-methyl-5-hydroxy-6-methoxy-1,4-benzoquinone + Acceptor + H2O (R08775, EC 1.14.13.-). Catalysed by 3-demethoxyubiquinol 3-hydroxylase: NCGM2_5548.
  Links Ubiquinol and Ubiquinone. 2 Ubiquinol + Oxygen + 4 H+ <=> 2 Ubiquinone + 2 H2O + 4 H+ (R11325, EC 7.1.1.7). Catalysed by cytochrome bd ubiquinol oxidase subunit I: cioA (NCGM2_5124); cytochrome bd ubiquinol oxidase subunit II: cioB (NCGM2_5123).
  Links Ubiquinol and Ubiquinone. 2 Ubiquinol + Oxygen + 8 H+ <=> 2 Ubiquinone + 2 H2O + 8 H+ (R11335, EC 7.1.1.3). Catalysed by cytochrome o ubiquinol oxidase subunit II: cyoA (NCGM2_2204); cytochrome o ubiquinol oxidase subunit I: cyoB (NCGM2_2205).
  meso-2,6-Diaminoheptanedioate <=> UDP-N-acetylmuramoyl-L-alanyl-gamma-D-glutamyl-meso-2,6-diaminopimelate. ATP + UDP-N-acetylmuramoyl-L-alanyl-D-glutamate + meso-2,6-Diaminoheptanedioate <=> ADP + Orthophosphate + UDP-N-acetylmuramoyl-L-alanyl-gamma-D-glutamyl-meso-2,6-diaminopimelate (R02788, EC 6.3.2.13). Catalysed by UDP-N-acetylmuramoyl-L-alanyl-D-glutamate--2,6-diaminopimelate ligase: murE (NCGM2_1186).
  UDP-N-acetylmuramoyl-L-alanyl-gamma-D-glutamyl-meso-2,6-diaminopimelate <=> UDP-N-acetylmuramoyl-L-alanyl-D-glutamyl-6-carboxy-L-lysyl-D-alanyl-D-alanine. ATP + UDP-N-acetylmuramoyl-L-alanyl-gamma-D-glutamyl-meso-2,6-diaminopimelate + D-Alanyl-D-alanine <=> ADP + Orthophosphate + UDP-N-acetylmuramoyl-L-alanyl-D-glutamyl-6-carboxy-L-lysyl-D-alanyl-D-alanine (R04617, EC 6.3.2.10). Catalysed by UDP-N-acetylmuramoyl-tripeptide--D-alanyl-D-alanine ligase: murF (NCGM2_1187).
  UDP-N-acetylmuramoyl-L-alanyl-D-glutamyl-6-carboxy-L-lysyl-D-alanyl-D-alanine <=> Undecaprenyl-diphospho-N-acetylmuramoyl-L-alanyl-D-glutamyl-meso-2,6-diaminopimeloyl-D-alanyl-D-alanine. UDP-N-acetylmuramoyl-L-alanyl-D-glutamyl-6-carboxy-L-lysyl-D-alanyl-D-alanine + di-trans,poly-cis-Undecaprenyl phosphate <=> UMP + Undecaprenyl-diphospho-N-acetylmuramoyl-L-alanyl-D-glutamyl-meso-2,6-diaminopimeloyl-D-alanyl-D-alanine (R05630, EC 2.7.8.13). Catalysed by phospho-N-acetylmuramoyl-pentapeptide-transferase: mraY (NCGM2_1188).
  Undecaprenyl-diphospho-N-acetylmuramoyl-L-alanyl-D-glutamyl-meso-2,6-diaminopimeloyl-D-alanyl-D-alanine <=> Undecaprenyl-diphospho-N-acetylmuramoyl-(N-acetylglucosamine)-L-alanyl-D-glutamyl-meso-2,6-diaminopimeloyl-D-alanyl-D-alanine. Undecaprenyl-diphospho-N-acetylmuramoyl-L-alanyl-D-glutamyl-meso-2,6-diaminopimeloyl-D-alanyl-D-alanine + UDP-N-acetyl-alpha-D-glucosamine <=> Undecaprenyl-diphospho-N-acetylmuramoyl-(N-acetylglucosamine)-L-alanyl-D-glutamyl-meso-2,6-diaminopimeloyl-D-alanyl-D-alanine + UDP (R05032, EC 2.4.1.227). Catalysed by UDP-N-acetylglucosamine--N-acetylmuramyl-(pentapeptide) pyrophosphoryl-undecaprenol N-acetylglucosamine transferase: murG (NCGM2_1191).
  UDP-glucose <=> D-Glucose 1-phosphate. UDP-glucose + H2O <=> UMP + D-Glucose 1-phosphate (R00287, EC 3.6.1.9). Catalysed by nucleoside triphosphate diphosphatase: mazG.
  alpha,alpha-Trehalose <=> D-Glucose. alpha,alpha-Trehalose + H2O <=> 2 D-Glucose (R00010, EC 3.2.1.28). Catalysed by alpha,alpha-trehalase: treA (NCGM2_3421).
  Cellobiose <=> D-Glucose. Cellobiose + H2O <=> 2 D-Glucose (R00306, EC 3.2.1.21). Catalysed by beta-glucosidase: bglX; beta-glucosidase: NCGM2_0593.
  Cellodextrin <=> Cellobiose. Cellodextrin + (n-2) H2O <=> (n-2) D-Glucose + Cellobiose (R02887, EC 3.2.1.21). Catalysed by beta-glucosidase: bglX; beta-glucosidase: NCGM2_0593.
  beta-D-Glucoside <=> D-Glucose. beta-D-Glucoside + H2O <=> D-Glucose + ROH (R03527, EC 3.2.1.21). Catalysed by beta-glucosidase: bglX; beta-glucosidase: NCGM2_0593.
  D-Glucuronolactone <=> D-Glucarate. D-Glucuronolactone + NAD+ + 2 H2O <=> D-Glucarate + NADH + H+ (R02957, EC 1.2.1.3). Catalysed by aldehyde dehydrogenase (NAD+): pchA.
  L-Lyxonate <=> 2-Dehydro-3-deoxy-L-arabinonate. L-Lyxonate <=> 2-Dehydro-3-deoxy-L-arabinonate + H2O (R12761, EC 4.2.1.176). Catalysed by L-lyxonate dehydratase: NCGM2_3197.
  O-Succinyl-L-homoserine <=> L-Homocysteine. O-Succinyl-L-homoserine + Hydrogen sulfide <=> L-Homocysteine + Succinate (R01288, EC 2.5.1.-). Catalysed by O-succinylhomoserine sulfhydrylase: metZ (NCGM2_4230).
  Toluate <=> cis-1,2-Dihydroxy-4-methylcyclohexa-3,5-diene-1-carboxylate. Toluate + Oxygen + NADPH + H+ <=> cis-1,2-Dihydroxy-4-methylcyclohexa-3,5-diene-1-carboxylate + NADP+ (R05291, EC 1.14.12.-). Catalysed by benzoate/toluate 1,2-dioxygenase subunit alpha: xylX; benzoate/toluate 1,2-dioxygenase subunit beta: xylY; benzoate/toluate 1,2-dioxygenase reductase component: xylZ.
  cis-1,2-Dihydroxy-4-methylcyclohexa-3,5-diene-1-carboxylate <=> 4-Methylcatechol. cis-1,2-Dihydroxy-4-methylcyclohexa-3,5-diene-1-carboxylate + NADP+ <=> 4-Methylcatechol + CO2 + NADPH + H+ (R05293, EC 1.3.1.67). Catalysed by dihydroxycyclohexadiene carboxylate dehydrogenase: benD.
  Indole-3-acetaldehyde <=> Indole-3-acetate. Indole-3-acetaldehyde + NAD+ + H2O <=> Indole-3-acetate + NADH + H+ (R02678, EC 1.2.1.3). Catalysed by aldehyde dehydrogenase (NAD+): pchA.
  (Indol-3-yl)acetamide <=> Indole-3-acetate. (Indol-3-yl)acetamide + H2O <=> Indole-3-acetate + Ammonia (R03096, EC 3.5.1.4). Catalysed by amidase: NCGM2_1262, NCGM2_1369, amiE, NCGM2_5366.
  4-Hydroxybenzoyl-CoA <=> 4-Hydroxybenzoate. 4-Hydroxybenzoyl-CoA + H2O <=> 4-Hydroxybenzoate + CoA (R01301, EC 3.1.2.23). Catalysed by 4-hydroxybenzoyl-CoA thioesterase: ybgC (NCGM2_1775).
  3,4-Dihydroxyphenylacetaldehyde <=> 3,4-Dihydroxyphenylacetate. 3,4-Dihydroxyphenylacetaldehyde + NAD+ + H2O <=> 3,4-Dihydroxyphenylacetate + NADH + H+ (R03300, EC 1.2.1.39). Catalysed by phenylacetaldehyde dehydrogenase: styD.
  L-Formylkynurenine <=> Formylanthranilate. L-Formylkynurenine + H2O <=> Formylanthranilate + L-Alanine (R03936, EC 3.7.1.3). Catalysed by kynureninase: NCGM2_3060.
  Formylanthranilate <=> Anthranilate. Formylanthranilate + H2O <=> Formate + Anthranilate (R00988, EC 3.5.1.9). Catalysed by arylformamidase: kynB.
  Anthranilate <=> L-Kynurenine. L-Kynurenine + H2O <=> Anthranilate + L-Alanine (R00987, EC 3.7.1.3). Catalysed by kynureninase: NCGM2_3060.
  3-Hydroxyanthranilate <=> Cinnavalininate. 2 3-Hydroxyanthranilate + 4 Oxygen <=> Cinnavalininate + 2 Superoxide + 2 Hydrogen peroxide + 2 H+ (R02670, EC 1.11.1.6). Catalysed by catalase: katB (NCGM2_0978), katA (NCGM2_1827), katE (NCGM2_3129), katA (NCGM2_5481).
  Nicotinate D-ribonucleotide <=> Nicotinate. Nicotinate D-ribonucleotide + Diphosphate + ADP + Orthophosphate <=> Nicotinate + 5-Phospho-alpha-D-ribose 1-diphosphate + ATP + H2O + H+ (R01724, EC 6.3.4.21). Catalysed by nicotinate phosphoribosyltransferase: pncB1 (NCGM2_0605), pncB2 (NCGM2_1227).
  Nicotinate <=> Nicotinamide. Nicotinamide + H2O <=> Nicotinate + Ammonia (R01268, EC 3.5.1.19). Catalysed by nicotinamidase/pyrazinamidase: pncA (NCGM2_0606).
  Nicotinate D-ribonucleotide <=> Deamino-NAD+. Deamino-NAD+ + H2O <=> AMP + Nicotinate D-ribonucleotide (R03004, EC 3.6.1.22, 3.6.1.9). Catalysed by NAD+ diphosphatase: nudC (NCGM2_2735); nucleoside triphosphate diphosphatase: mazG.
  Nicotinate D-ribonucleotide <=> Nicotinate D-ribonucleoside. Nicotinate D-ribonucleotide + H2O <=> Nicotinate D-ribonucleoside + Orthophosphate (R03346, EC 3.1.3.5). Catalysed by 5'/3'-nucleotidase: surE.
  NAD+ <=> NADP+. ATP + NAD+ <=> ADP + NADP+ (R00104, EC 2.7.1.23). Catalysed by NAD+ kinase: ppnK (NCGM2_4207).
  NAD+ <=> NADP+. NADPH + NAD+ <=> NADP+ + NADH (R00112, EC 1.6.1.1). Catalysed by NAD(P) transhydrogenase: sth (NCGM2_4106).
  NAD+ <=> Nicotinamide. NAD+ + Histone N6-acetyl-L-lysine + H2O <=> Nicotinamide + Histone-L-lysine + O-Acetyl-ADP-ribose + H+ (R10633, EC 2.3.1.286). Catalysed by NAD-dependent protein deacetylase/lipoamidase: cobB (NCGM2_1997), NCGM2_2071.
  NAD+ <=> Nicotinamide. NAD+ + Protein N6-acetyl-L-lysine + H2O <=> Nicotinamide + Protein lysine + O-Acetyl-ADP-ribose + H+ (R10634, EC 2.3.1.286). Catalysed by NAD-dependent protein deacetylase/lipoamidase: cobB, NCGM2_2071.
  NAD+ <=> NADP+. NADPH + NAD+ + H+ <=> NADP+ + NADH + H+ (R13176, EC 7.1.1.1). Catalysed by proton-translocating NAD(P)+ transhydrogenase subunit alpha: NCGM2_0204, NCGM2_0205; proton-translocating NAD(P)+ transhydrogenase subunit beta: pntB (NCGM2_0206).
  dGDP <=> dGTP. dGTP + Pyruvate <=> dGDP + Phosphoenolpyruvate (R01858, EC 2.7.1.40). Catalysed by pyruvate kinase: pykA, pykF.
  dGDP <=> dGMP. ATP + dGMP <=> ADP + dGDP (R02090, EC 2.7.4.8). Catalysed by guanylate kinase: gmk.
  dCDP <=> dCMP. ATP + dCMP <=> ADP + dCDP (R01665, EC 2.7.4.25). Catalysed by CMP/dCMP kinase: cmk.
  4-Methyl-2-oxopentanoate <=> L-Leucine. L-Leucine + H2O + NAD+ <=> 4-Methyl-2-oxopentanoate + Ammonia + NADH + H+ (R01088, EC 1.4.1.9). Catalysed by leucine dehydrogenase: ldh.
  Links Enzyme N6-(lipoyl)lysine + 4-Methyl-2-oxopentanoate and [Dihydrolipoyllysine-residue (2-methylpropanoyl)transferase] S-(3-methylbutanoyl)dihydrolipoyllysine. 4-Methyl-2-oxopentanoate + Enzyme N6-(lipoyl)lysine <=> [Dihydrolipoyllysine-residue (2-methylpropanoyl)transferase] S-(3-methylbutanoyl)dihydrolipoyllysine + CO2 (R01702, EC 1.2.4.4). Catalysed by 2-oxoisovalerate dehydrogenase E1 component subunit alpha: bkdA1, NCGM2_4555; 2-oxoisovalerate dehydrogenase E1 component subunit beta: bkdA2, pdhB.
  GDP-mannose <=> GDP-D-mannuronate. GDP-mannose + H2O + 2 NAD+ <=> GDP-D-mannuronate + 2 NADH + 2 H+ (R00880, EC 1.1.1.132). Catalysed by GDP-mannose 6-dehydrogenase: algD (NCGM2_4665).
  GDP-D-mannuronate <=> (beta-D-Mannuronate)n. GDP-D-mannuronate + (beta-D-Mannuronate)n <=> (beta-D-Mannuronate)n + GDP (R08692, EC 2.4.1.33). Catalysed by mannuronan synthase: alg8 (NCGM2_4666); mannuronan synthase: alg44 (NCGM2_4667).
  (beta-D-Mannuronate)n <=> (Alginate)n (R08693, EC 5.1.3.37). Catalysed by mannuronan 5-epimerase: algG (NCGM2_4670).
  (Alginate)n <=> Oligouronide with 4-deoxy-alpha-L-erythro-hex-4-enopyranuronosyl group (R03706, EC 4.2.2.3). Catalysed by poly(beta-D-mannuronate) lyase: algL (NCGM2_4672).
  L-Alanine <=> D-Alanine (R00401, EC 5.1.1.1). Catalysed by alanine racemase: alr (NCGM2_0592), dadX (NCGM2_6066).
  (1R,6S)-1,6-Dihydroxycyclohexa-2,4-diene-1-carboxylate <=> Benzoate. Benzoate + NADPH + H+ + Oxygen <=> (1R,6S)-1,6-Dihydroxycyclohexa-2,4-diene-1-carboxylate + NADP+ (R05622, EC 1.14.12.10). Catalysed by benzoate/toluate 1,2-dioxygenase subunit alpha: xylX; benzoate/toluate 1,2-dioxygenase subunit beta: xylY; benzoate/toluate 1,2-dioxygenase reductase component: xylZ.
  Formate <=> CO2. Formate + NAD+ <=> H+ + CO2 + NADH (R00519, EC 1.17.1.9). Catalysed by formate dehydrogenase major subunit: fdnG (NCGM2_0719); formate dehydrogenase iron-sulfur subunit: fdnH (NCGM2_0720); formate dehydrogenase subunit gamma: fdnI (NCGM2_0721).
  L-Citrulline <=> L-Arginine. L-Arginine + H2O <=> L-Citrulline + Ammonia (R00552, EC 3.5.3.6). Catalysed by arginine deiminase: arcA (NCGM2_5927).
  4-Guanidinobutanamide <=> 4-Guanidinobutanoate. 4-Guanidinobutanamide + H2O <=> 4-Guanidinobutanoate + Ammonia (R03180, EC 3.5.1.4). Catalysed by amidase: NCGM2_1262, NCGM2_1369, amiE, NCGM2_5366.
  4-Guanidinobutanoate <=> 4-Aminobutanoate. 4-Guanidinobutanoate + H2O <=> 4-Aminobutanoate + Urea (R01990, EC 3.5.3.7). Catalysed by guanidinobutyrase: gbuA (NCGM2_2303).
